Cardiolipin Biosynthesis CL(10:0/20:0/21:0/i-24:0) (SMP0600851)

Organism: Rattus norvegicus
Category: Metabolite Pathway / Metabolic
Propagated by homology from SMP0178990

Summary:
Cardiolipin (CL) is an important component of the inner mitochondrial membrane where it constitutes about 20% of the total lipid composition. It is essential for the optimal function of numerous enzymes that are involved in mitochondrial energy metabolism (Wikipedia). Cardiolipin biosynthesis occurs mainly in the mitochondria, but there also exists an alternative synthesis route for CDP-diacylglycerol that takes place in the endoplasmic reticulum. This second route may supplement this pathway. All membrane-localized enzymes are coloured dark green in the image. First, dihydroxyacetone phosphate (or glycerone phosphate) from glycolysis is used by the cytosolic enzyme glycerol-3-phosphate dehydrogenase [NAD(+)] to synthesize sn-glycerol 3-phosphate. Second, the mitochondrial outer membrane enzyme glycerol-3-phosphate acyltransferase esterifies an acyl-group to the sn-1 position of sn-glycerol 3-phosphate to form 1-acyl-sn-glycerol 3-phosphate (lysophosphatidic acid or LPA). Third, the enzyme 1-acyl-sn-glycerol-3-phosphate acyltransferase converts LPA into phosphatidic acid (PA or 1,2-diacyl-sn-glycerol 3-phosphate) by esterifying an acyl-group to the sn-2 position of the glycerol backbone. PA is then transferred to the inner mitochondrial membrane to continue cardiolipin synthesis. Fourth, magnesium-dependent phosphatidate cytidylyltransferase catalyzes the conversion of PA into CDP-diacylglycerol. Fifth, CDP-diacylglycerol--glycerol-3-phosphate 3-phosphatidyltransferase synthesizes phosphatidylglycerophosphate (PGP). Sixth, phosphatidylglycerophosphatase and protein-tyrosine phosphatase dephosphorylates PGP to form phosphatidylglycerol (PG). Last, cardiolipin synthase catalyzes the synthesis of cardiolipin by transferring a phosphatidyl group from a second CDP-diacylglycerol to PG. It requires a divalent metal cation cofactor.

References:
PMID 15057822, PMID 22673903, PMID 15489334, PMID 15632090